Path2Models BMID000000140578: Isoquinoline alkaloid biosynthesis
Organism: Mycobacterium sp. (strain Spyr1)
3 reactions and 5 genes.
The model assigns no subsystems; reactions are grouped by the KEGG pathway of their KEGG reaction, so a group may be only a fragment of its pathway. Arrows are two-way because the pipeline did not curate directions.

1. 4-(2-Aminoethyl)-1,2-benzenediol:oxygen oxidoreductase(deaminating)(flavin-containing), EC 1.4.3.21, 1.4.3.4, 1.4.3.6, 1.4.9.2
   H2O + dopamine + dioxygen <=> 3,4-dihydroxyphenylacetaldehyde + NH4(+) + hydrogen peroxide  (intracellular)
   Genes: Mspyr1_49510 or Mspyr1_24430 or Mspyr1_34680

2. L-Tyrosine:oxygen oxidoreductase (deaminating), EC 1.4.3.2
   H(+) + H2O + dioxygen + L-tyrosine zwitterion <=> H(+) + NH4(+) + 3-(4-hydroxyphenyl)pyruvate + hydrogen peroxide  (intracellular)
   Genes: Mspyr1_29550 or Mspyr1_49890

3. L-tyrosine:2-oxoglutarate aminotransferase, EC 2.6.1.1, 2.6.1.5, 2.6.1.57, 2.6.1.9
   2-oxoglutarate + L-tyrosine zwitterion <=> 3-(4-hydroxyphenyl)pyruvate + L-glutamate  (intracellular)
   Genes: Mspyr1_29550 or Mspyr1_49890